Reactions with no subsystem in Saccharomyces cerevisiae S288C (part 5 of 7)
Subsystem of wProt1 (hongzhonglu/digital_cell_course), a genome-scale metabolic model of Saccharomyces cerevisiae S288C. It holds 2044 reactions and 969 genes.

1158. Phosphatidylinositol N-acetylglucosaminyltransferase subunit GPI19 (GPI-GlcNAc transferase complex subunit GPI19) (GPI-GnT subunit GPI19) (EC 2.4.1.198) (reversible) (No1)
   H+ [endoplasmic reticulum] + UDP [endoplasmic reticulum] + G00143 [endoplasmic reticulum] + 0.000185185 prot_Q04082 [cytoplasm] + 0.000185185 prot_P53306 [cytoplasm] + 0.000185185 prot_P53961 [cytoplasm] + 0.000185185 prot_P46961 [cytoplasm] + 0.000185185 prot_P32363 [cytoplasm] + 0.000185185 prot_P62651 [cytoplasm] → UDP-N-acetyl-alpha-D-glucosamine [endoplasmic reticulum] + 1-phosphatidyl-1D-myo-inositol [endoplasmic reticulum]
   Genes: GPI19 and GPI1 and GPI15 and GPI2 and SPT14 and ERI1

1159. draw_prot_P32366
   39.7902 prot_pool → prot_P32366  (cytoplasm)
   Genes: VMA6

1160. draw_prot_P32368
   71.1237 prot_pool → prot_P32368  (cytoplasm)
   Genes: SAC1

1161. draw_prot_P32375
   50.1258 prot_pool → prot_P32375  (cytoplasm)
   Genes: DAL1

1162. draw_prot_P32378
   41.0012 prot_pool → prot_P32378  (cytoplasm)
   Genes: COQ2

1163. draw_prot_P32383
   100.546 prot_pool → prot_P32383  (cytoplasm)
   Genes: PLC1

1164. draw_prot_P32451
   41.8838 prot_pool → prot_P32451  (cytoplasm)
   Genes: BIO2

1165. draw_prot_P32452
   38.2248 prot_pool → prot_P32452  (cytoplasm)
   Genes: PHA2

1166. draw_prot_P32459
   21.7264 prot_pool → prot_P32459  (cytoplasm)
   Genes: DAL3

1167. draw_prot_P32462
   50.6149 prot_pool → prot_P32462  (cytoplasm)
   Genes: ERG24

1168. draw_prot_P32469
   33.847 prot_pool → prot_P32469  (cytoplasm)
   Genes: DPH5

1169. draw_prot_P32477
   78.2528 prot_pool → prot_P32477  (cytoplasm)
   Genes: GSH1

1170. draw_prot_P32528
   201.83 prot_pool → prot_P32528  (cytoplasm)
   Genes: DUR12

1171. draw_prot_P32563
   95.5278 prot_pool → prot_P32563  (cytoplasm)
   Genes: VPH1

1172. draw_prot_P32567
   95.03 prot_pool → prot_P32567  (cytoplasm)
   Genes: PAH1

1173. draw_prot_P32573
   31.1085 prot_pool → prot_P32573  (cytoplasm)
   Genes: SPS19

1174. draw_prot_P32579
   46.5381 prot_pool → prot_P32579  (cytoplasm)
   Genes: SUA5

1175. draw_prot_P32584
   27.8873 prot_pool → prot_P32584  (cytoplasm)
   Genes: STE14

1176. draw_prot_P32603
   51.8088 prot_pool → prot_P32603  (cytoplasm)
   Genes: SPR1

1177. draw_prot_P32604
   52.5943 prot_pool → prot_P32604  (cytoplasm)
   Genes: FBP26

1178. fructose-2,6-bisphosphate 2-phosphatase (No2)
   pmet_r_0448 + 0.00277778 prot_P32604 → D-fructose 6-phosphate + phosphate  (cytoplasm)
   Genes: FBP26

1179. draw_prot_P32610
   29.1937 prot_pool → prot_P32610  (cytoplasm)
   Genes: VMA8

1180. draw_prot_P32614
   50.8435 prot_pool → prot_P32614  (cytoplasm)
   Genes: FRD1

1181. draw_prot_P32621
   56.821 prot_pool → prot_P32621  (cytoplasm)
   Genes: GDA1

1182. draw_prot_P32622
   55.873 prot_pool → prot_P32622  (cytoplasm)
   Genes: YEF1

1183. NAD kinase (No1)
   pmet_r_0765 + 0.000330688 prot_P32622 → ADP + H+ + NADP(+)  (cytoplasm)
   Genes: YEF1

1184. NADH kinase (No1)
   1.72533e-05 prot_P32622 + pmet_r_0771 → ADP + H+ + NADPH  (cytoplasm)
   Genes: YEF1

1185. draw_prot_P32626
   25.1871 prot_pool → prot_P32626  (cytoplasm)
   Genes: UTR4

1186. draw_prot_P32642
   27.4926 prot_pool → prot_P32642  (cytoplasm)
   Genes: GRX4

1187. glutathione oxidoreductase (No4)
   pmet_r_0481 + 3.08642e-07 prot_P41921 + 3.08642e-07 prot_P32642 → 2 glutathione + NADP(+)  (cytoplasm)
   Genes: GRX4 and GLR1

1188. draw_prot_P32643
   34.7679 prot_pool → prot_P32643  (cytoplasm)
   Genes: TMT1

1189. draw_prot_P32656
   26.2932 prot_pool → prot_P32656  (cytoplasm)
   Genes: GCG1

1190. draw_prot_P32771
   41.0415 prot_pool → prot_P32771  (cytoplasm)
   Genes: SFA1

1191. aldehyde dehydrogenase (2-methylbutanol, NAD) (No2)
   pmet_r_0166 + 8.05153e-06 prot_P32771 → 2-methylbutanol + NAD  (cytoplasm)
   Genes: SFA1

1192. aldehyde dehydrogenase (2-phenylethanol, NAD) (No2)
   8.05153e-06 prot_P32771 + pmet_r_0169 → 2-phenylethanol + NAD  (cytoplasm)
   Genes: SFA1

1193. aldehyde dehydrogenase (isoamyl alcohol, NAD) (No2)
   8.05153e-06 prot_P32771 + pmet_r_0179 → isoamylol + NAD  (cytoplasm)
   Genes: SFA1

1194. aldehyde dehydrogenase (isobutyl alcohol, NAD) (No2)
   8.05153e-06 prot_P32771 + pmet_r_0182 → isobutanol + NAD  (cytoplasm)
   Genes: SFA1

1195. aldehyde dehydrogenase (tryptophol, NAD) (No2)
   8.05153e-06 prot_P32771 + pmet_r_0186 → NAD + tryptophol  (cytoplasm)
   Genes: SFA1

1196. draw_prot_P32784
   85.6934 prot_pool → prot_P32784  (cytoplasm)
   Genes: SCT1

1197. draw_prot_P32785
   44.6165 prot_pool → prot_P32785  (cytoplasm)
   Genes: FMT1

1198. draw_prot_P32791
   78.8529 prot_pool → prot_P32791  (cytoplasm)
   Genes: FRE1

1199. Fe(II):NADP+ oxidoreductase (No3)
   pmet_r_4275 + 0.000138889 prot_P32791 → H+ + 2 iron(2+) + NADP(+)  (cytoplasm)
   Genes: FRE1

1200. draw_prot_P32796
   77.241 prot_pool → prot_P32796  (cytoplasm)
   Genes: CAT2

1201. draw_prot_P32842
   17.0373 prot_pool → prot_P32842  (cytoplasm)
   Genes: VMA11

1202. draw_prot_P32874
   259.161 prot_pool → prot_P32874  (cytoplasm)
   Genes: HFA1

1203. draw_prot_P32875
   46.2467 prot_pool → prot_P32875  (cytoplasm)
   Genes: LIP5

1204. draw_prot_P32891
   65.2919 prot_pool → prot_P32891  (cytoplasm)
   Genes: DLD1

1205. draw_prot_P32895
   47.0471 prot_pool → prot_P32895  (cytoplasm)
   Genes: PRS1

1206. phosphoribosylpyrophosphate synthetase (No1)
   pmet_r_0916 + 0.000420875 prot_P32895 + 0.000420875 prot_P38620 → AMP + H+ + PRPP  (cytoplasm)
   Genes: PRS1 and PRS2

1207. phosphoribosylpyrophosphate synthetase (No2)
   pmet_r_0916 + 0.000420875 prot_P32895 + 0.000420875 prot_P38689 → AMP + H+ + PRPP  (cytoplasm)
   Genes: PRS1 and PRS3

1208. phosphoribosylpyrophosphate synthetase (No3)
   pmet_r_0916 + 0.000420875 prot_P32895 + 0.000420875 prot_P38063 → AMP + H+ + PRPP  (cytoplasm)
   Genes: PRS1 and PRS4

1209. draw_prot_P32903
   4.5005 prot_pool → prot_P32903  (cytoplasm)
   Genes: PMP1

1210. draw_prot_P32906
   63.0566 prot_pool → prot_P32906  (cytoplasm)
   Genes: MNS1

1211. draw_prot_P33300
   44.8076 prot_pool → prot_P33300  (cytoplasm)
   Genes: SUR1

1212. draw_prot_P33312
   27.1159 prot_pool → prot_P33312  (cytoplasm)
   Genes: RIB7

1213. draw_prot_P33317
   15.3072 prot_pool → prot_P33317  (cytoplasm)
   Genes: DUT1

1214. dUTP diphosphatase (No2)
   pmet_r_0364 + 2.89352e-05 prot_P33317 → diphosphate + dUMP + H+  (cytoplasm)
   Genes: DUT1

1215. 5'-nucleotidase (dUMP)
   dUMP + H2O → 2'-deoxyuridine + phosphate  (cytoplasm)

1216. deoxyuridine kinase (ATP:deoxyuridine)
   2'-deoxyuridine + ATP → ADP + dUMP + H+  (cytoplasm)

1217. draw_prot_P33327
   124.331 prot_pool → prot_P33327  (cytoplasm)
   Genes: GDH2

1218. draw_prot_P33333
   33.8865 prot_pool → prot_P33333  (cytoplasm)
   Genes: SLC1

1219. draw_prot_P33401
   63.1111 prot_pool → prot_P33401  (cytoplasm)
   Genes: PGM1

1220. phosphoglucomutase (No2)
   pmet_r_0888 + 1.29199e-06 prot_P33401 → D-glucose 1-phosphate  (cytoplasm)
   Genes: PGM1

1221. phosphopentomutase (No1)
   1.29199e-06 prot_P33401 + pmet_r_0907 → ribose-5-phosphate  (cytoplasm)
   Genes: PGM1

1222. phosphoglucomutase (reversible) (No2)
   1.29199e-06 prot_P33401 + pmet_r_0888_REV → D-glucose 6-phosphate  (cytoplasm)
   Genes: PGM1

1223. phosphopentomutase (reversible) (No1)
   1.29199e-06 prot_P33401 + pmet_r_0907_REV → alpha-D-ribose 1-phosphate(2-)  (cytoplasm)
   Genes: PGM1

1224. draw_prot_P33412
   36.8624 prot_pool → prot_P33412  (cytoplasm)
   Genes: ECT1

1225. draw_prot_P33550
   50.6507 prot_pool → prot_P33550  (cytoplasm)
   Genes: KTR2

1226. draw_prot_P33751
   26.7331 prot_pool → prot_P33751  (cytoplasm)
   Genes: PAD1

1227. draw_prot_P33775
   92.6744 prot_pool → prot_P33775  (cytoplasm)
   Genes: PMT1

1228. draw_prot_P33893
   61.8682 prot_pool → prot_P33893  (cytoplasm)
   Genes: PET112

1229. Glutamyl-tRNA(Gln) amidotransferase subunit B, mitochondrial (Glu-AdT subunit B) (EC 6.3.5.-) (Cytochrome c oxidase assembly factor PET112) (No1)
   ATP [mitochondrion] + H2O [mitochondrion] + L-glutamyl-tRNA(Gln) [mitochondrion] + L-glutamine [mitochondrion] + 4.34028e-05 prot_P33893 [cytoplasm] → ADP [mitochondrion] + 2 H+ [mitochondrion] + L-glutamate [mitochondrion] + phosphate [mitochondrion] + Gln-tRNA(Gln) [mitochondrion]
   Genes: PET112

1230. draw_prot_P34163
   62.9785 prot_pool → prot_P34163  (cytoplasm)
   Genes: TGL1

1231. draw_prot_P34756
   257.417 prot_pool → prot_P34756  (cytoplasm)
   Genes: FAB1

1232. draw_prot_P35172
   89.6783 prot_pool → prot_P35172  (cytoplasm)
   Genes: NTH2

1233. draw_prot_P35196
   32.6933 prot_pool → prot_P35196  (cytoplasm)
   Genes: RER2

1234. draw_prot_P35202
   36.6156 prot_pool → prot_P35202  (cytoplasm)
   Genes: THI80

1235. draw_prot_P35206
   45.4417 prot_pool → prot_P35206  (cytoplasm)
   Genes: CSG2

1236. draw_prot_P35497
   38.1651 prot_pool → prot_P35497  (cytoplasm)
   Genes: SOR1

1237. D-sorbitol dehydrogenase (D-fructose producing) (No2)
   pmet_r_0323 + 1.72533e-06 prot_P35497 → D-fructose + H+ + NADH  (cytoplasm)
   Genes: SOR1

1238. draw_prot_P35731
   31.1837 prot_pool → prot_P35731  (cytoplasm)
   Genes: OAR1

1239. draw_prot_P35842
   52.7571 prot_pool → prot_P35842  (cytoplasm)
   Genes: PHO11

1240. draw_prot_P36001
   48.143 prot_pool → prot_P36001  (cytoplasm)
   Genes: RMA1

1241. tetrahydrofolate:L-glutamate gamma-ligase (ADP-forming) (No1)
   pmet_r_1031 + 0.000138889 prot_P36001 → 5,6,7,8-tetrahydrofolyl-L-glutamic acid + ADP + H+ + phosphate  (cytoplasm)
   Genes: RMA1

1242. tetrahydrofolate:L-glutamate gamma-ligase (ADP-forming) (reversible) (No1)
   0.000138889 prot_P36001 + pmet_r_1031_REV → ATP + L-glutamate + THF  (cytoplasm)
   Genes: RMA1

1243. draw_prot_P36007
   34.8987 prot_pool → prot_P36007  (cytoplasm)
   Genes: SRY1

1244. draw_prot_P36013
   74.3753 prot_pool → prot_P36013  (cytoplasm)
   Genes: MAE1

1245. draw_prot_P36014
   19.4842 prot_pool → prot_P36014  (cytoplasm)
   Genes: GPX1

1246. glutathione peridoxase (No6)
   pmet_r_0483 + 2.90259e-07 prot_P36014 → glutathione disulfide + 2 H2O  (cytoplasm)
   Genes: GPX1

1247. glutathione peridoxase (reversible) (No6)
   2.90259e-07 prot_P36014 + pmet_r_0483_REV → 2 glutathione + hydrogen peroxide  (cytoplasm)
   Genes: GPX1

1248. draw_prot_P36024
   62.4776 prot_pool → prot_P36024  (cytoplasm)
   Genes: SIS2

1249. phosphopantothenoylcysteine decarboxylase (No1)
   pmet_r_0906 + 9.57854e-05 prot_P36076 + 9.57854e-05 prot_P36024 + 9.57854e-05 prot_Q08438 → CO2 + pantetheine 4'-phosphate  (cytoplasm)
   Genes: CAB3 and SIS2 and VHS3

1250. phosphopantothenoylcysteine decarboxylase (No2)
   pmet_r_0906 + 9.57854e-05 prot_P36076 + 9.57854e-05 prot_P36024 → CO2 + pantetheine 4'-phosphate  (cytoplasm)
   Genes: CAB3 and SIS2

1251. draw_prot_P36033
   80.0712 prot_pool → prot_P36033  (cytoplasm)
   Genes: FRE2

1252. Fe(II):NADP+ oxidoreductase (No2)
   pmet_r_4275 + 0.000138889 prot_P36033 → H+ + 2 iron(2+) + NADP(+)  (cytoplasm)
   Genes: FRE2

1253. draw_prot_P36051
   105.692 prot_pool → prot_P36051  (cytoplasm)
   Genes: MCD4

1254. draw_prot_P36076
   65.2375 prot_pool → prot_P36076  (cytoplasm)
   Genes: CAB3

1255. phosphopantothenoylcysteine decarboxylase (No3)
   pmet_r_0906 + 9.57854e-05 prot_P36076 + 9.57854e-05 prot_Q08438 → CO2 + pantetheine 4'-phosphate  (cytoplasm)
   Genes: CAB3 and VHS3

1256. phosphopantothenoylcysteine decarboxylase (No4)
   pmet_r_0906 + 9.57854e-05 prot_P36076 → CO2 + pantetheine 4'-phosphate  (cytoplasm)
   Genes: CAB3

1257. draw_prot_P36088
   19.734 prot_pool → prot_P36088  (cytoplasm)
   Genes: YKL069W

1258. draw_prot_P36107
   45.1929 prot_pool → prot_P36107  (cytoplasm)
   Genes: AUR1

1259. draw_prot_P36126
   195.202 prot_pool → prot_P36126  (cytoplasm)
   Genes: SPO14

1260. draw_prot_P36136
   31.0217 prot_pool → prot_P36136  (cytoplasm)
   Genes: SHB17

1261. draw_prot_P36143
   69.7231 prot_pool → prot_P36143  (cytoplasm)
   Genes: GLG1

1262. draw_prot_P36148
   83.6441 prot_pool → prot_P36148  (cytoplasm)
   Genes: GPT2

1263. draw_prot_P36150
   66.1245 prot_pool → prot_P36150  (cytoplasm)
   Genes: MET1

1264. draw_prot_P36156
   43.2731 prot_pool → prot_P36156  (cytoplasm)
   Genes: ECM4

1265. draw_prot_P36165
   102.716 prot_pool → prot_P36165  (cytoplasm)
   Genes: TGL4

1266. draw_prot_P36421
   44.0194 prot_pool → prot_P36421  (cytoplasm)
   Genes: TYS1

1267. draw_prot_P36973
   19.9857 prot_pool → prot_P36973  (cytoplasm)
   Genes: APT2

1268. adenine phosphoribosyltransferase (No1)
   pmet_r_0139 + 9.92063e-05 prot_P36973 → AMP + diphosphate  (cytoplasm)
   Genes: APT2

1269. draw_prot_P37254
   88.5432 prot_pool → prot_P37254  (cytoplasm)
   Genes: ABZ1

1270. draw_prot_P37293
   32.8041 prot_pool → prot_P37293  (cytoplasm)
   Genes: NAT2

1271. draw_prot_P37296
   101.66 prot_pool → prot_P37296  (cytoplasm)
   Genes: STV1

1272. draw_prot_P37297
   214.605 prot_pool → prot_P37297  (cytoplasm)
   Genes: STT4

1273. draw_prot_P37303
   42.8146 prot_pool → prot_P37303  (cytoplasm)
   Genes: GLY1

1274. draw_prot_P38063
   35.7197 prot_pool → prot_P38063  (cytoplasm)
   Genes: PRS4

1275. phosphoribosylpyrophosphate synthetase (No5)
   pmet_r_0916 + 0.000420875 prot_P38063 + 0.000420875 prot_Q12265 → AMP + H+ + PRPP  (cytoplasm)
   Genes: PRS4 and PRS5

1276. draw_prot_P38066
   38.3316 prot_pool → prot_P38066  (cytoplasm)
   Genes: RIB1

1277. draw_prot_P38067
   54.1885 prot_pool → prot_P38067  (cytoplasm)
   Genes: UGA2

1278. draw_prot_P38074
   39.7856 prot_pool → prot_P38074  (cytoplasm)
   Genes: HMT1

1279. draw_prot_P38075
   26.9079 prot_pool → prot_P38075  (cytoplasm)
   Genes: PDX3

1280. draw_prot_P38113
   37.6476 prot_pool → prot_P38113  (cytoplasm)
   Genes: ADH5

1281. aldehyde dehydrogenase (2-methylbutanol, NAD) (No1)
   pmet_r_0166 + 3.12813e-05 prot_P38113 → 2-methylbutanol + NAD  (cytoplasm)
   Genes: ADH5

1282. aldehyde dehydrogenase (2-phenylethanol, NAD) (No1)
   3.12813e-05 prot_P38113 + pmet_r_0169 → 2-phenylethanol + NAD  (cytoplasm)
   Genes: ADH5

1283. aldehyde dehydrogenase (isoamyl alcohol, NAD) (No1)
   3.12813e-05 prot_P38113 + pmet_r_0179 → isoamylol + NAD  (cytoplasm)
   Genes: ADH5

1284. aldehyde dehydrogenase (isobutyl alcohol, NAD) (No1)
   3.12813e-05 prot_P38113 + pmet_r_0182 → isobutanol + NAD  (cytoplasm)
   Genes: ADH5

1285. aldehyde dehydrogenase (tryptophol, NAD) (No1)
   3.12813e-05 prot_P38113 + pmet_r_0186 → NAD + tryptophol  (cytoplasm)
   Genes: ADH5

1286. alcohol dehydrogenase, (acetaldehyde to ethanol) (No1)
   9.81547e-07 prot_P38113 + pmet_r_2115 → ethanol + NAD  (cytoplasm)
   Genes: ADH5

1287. draw_prot_P38122
   34.4645 prot_pool → prot_P38122  (cytoplasm)
   Genes: ECM31

1288. draw_prot_P38130
   47.4818 prot_pool → prot_P38130  (cytoplasm)
   Genes: KTR3

1289. draw_prot_P38131
   54.5553 prot_pool → prot_P38131  (cytoplasm)
   Genes: KTR4

1290. draw_prot_P38137
   60.4879 prot_pool → prot_P38137  (cytoplasm)
   Genes: PCS60

1291. draw_prot_P38138
   110.265 prot_pool → prot_P38138  (cytoplasm)
   Genes: ROT2

1292. draw_prot_P38139
   43.2863 prot_pool → prot_P38139  (cytoplasm)
   Genes: LDH1

1293. draw_prot_P38143
   18.4058 prot_pool → prot_P38143  (cytoplasm)
   Genes: GPX2

1294. glutathione peridoxase (No2)
   pmet_r_0483 + 2.90259e-07 prot_P38143 → glutathione disulfide + 2 H2O  (cytoplasm)
   Genes: GPX2

1295. glutathione peridoxase (reversible) (No2)
   2.90259e-07 prot_P38143 + pmet_r_0483_REV → 2 glutathione + hydrogen peroxide  (cytoplasm)
   Genes: GPX2

1296. draw_prot_P38145
   26.1954 prot_pool → prot_P38145  (cytoplasm)
   Genes: RIB5

1297. draw_prot_P38149
   98.0697 prot_pool → prot_P38149  (cytoplasm)
   Genes: DUG2

1298. draw_prot_P38169
   52.4291 prot_pool → prot_P38169  (cytoplasm)
   Genes: BNA4

1299. draw_prot_P38174
   47.5178 prot_pool → prot_P38174  (cytoplasm)
   Genes: MAP2

1300. draw_prot_P38211
   50.7581 prot_pool → prot_P38211  (cytoplasm)
   Genes: GPI18

1301. draw_prot_P38218
   19.9375 prot_pool → prot_P38218  (cytoplasm)
   Genes: POA1

1302. ADP-ribose 1''-phosphate phosphatase (EC 3.1.3.84) (EC 3.2.2.-) ([Protein ADP-ribosylglutamate] hydrolase) (No1)
   pmet_r_4157 + 1.18708e-05 prot_P38218 → phosphate + ADP-ribose  (cytoplasm)
   Genes: POA1

1303. ADP-ribose pyrophosphatase (EC 3.6.1.13) (ADP-ribose diphosphatase) (ADP-ribose phosphohydrolase) (Adenosine diphosphoribose pyrophosphatase) (ADPR-PPase) (No1)
   H2O + ADP-ribose + 7.93651e-06 prot_Q01976 → AMP + 2 H+ + D-ribofuranose 5-phosphate  (cytoplasm)
   Genes: YSA1

1304. ADP-ribose pyrophosphatase (EC 3.6.1.13) (ADP-ribose diphosphatase) (ADP-ribose phosphohydrolase) (Adenosine diphosphoribose pyrophosphatase) (ADPR-PPase) (reversible) (No1)
   AMP + 2 H+ + D-ribofuranose 5-phosphate + 3.5073e-05 prot_Q01976 → H2O + ADP-ribose  (cytoplasm)
   Genes: YSA1

1305. ADP-ribose 1''-phosphate phosphatase (EC 3.1.3.84) (EC 3.2.2.-) ([Protein ADP-ribosylglutamate] hydrolase) (reversible) (arm)
   phosphate + ADP-ribose → pmet_r_4157_REV  (cytoplasm)
   Genes: POA1 or PDL32

1306. ADP-ribose 1''-phosphate phosphatase (EC 3.1.3.84) (EC 3.2.2.-) ([Protein ADP-ribosylglutamate] hydrolase) (reversible) (No1)
   1.18708e-05 prot_P38218 + pmet_r_4157_REV → H2O + ADP-D-ribose 1''-phosphate  (cytoplasm)
   Genes: POA1

1307. ADP-ribose 1''-phosphate phosphatase (EC 3.1.3.84) (EC 3.2.2.-) ([Protein ADP-ribosylglutamate] hydrolase) (arm)
   H2O + ADP-D-ribose 1''-phosphate → pmet_r_4157  (cytoplasm)
   Genes: POA1 or PDL32

1308. ADP-ribose 1''-phosphate phosphatase (EC 3.1.3.84) (EC 3.2.2.-) ([Protein ADP-ribosylglutamate] hydrolase) (No2)
   pmet_r_4157 + 0.00992063 prot_Q04299 → phosphate + ADP-ribose  (cytoplasm)
   Genes: PDL32

1309. ADP-ribose 1''-phosphate phosphatase (EC 3.1.3.84) (EC 3.2.2.-) ([Protein ADP-ribosylglutamate] hydrolase) (reversible) (No2)
   0.00992063 prot_Q04299 + pmet_r_4157_REV → H2O + ADP-D-ribose 1''-phosphate  (cytoplasm)
   Genes: PDL32

1310. draw_prot_P38221
   51.8222 prot_pool → prot_P38221  (cytoplasm)
   Genes: CDS1

1311. draw_prot_P38226
   45.5146 prot_pool → prot_P38226  (cytoplasm)
   Genes: CST26

1312. draw_prot_P38230
   37.0181 prot_pool → prot_P38230  (cytoplasm)
   Genes: ZTA1

1313. draw_prot_P38242
   27.0349 prot_pool → prot_P38242  (cytoplasm)
   Genes: ALG14

1314. draw_prot_P38286
   38.7077 prot_pool → prot_P38286  (cytoplasm)
   Genes: IFA38

1315. draw_prot_P38287
   44.3814 prot_pool → prot_P38287  (cytoplasm)
   Genes: CSH1

1316. draw_prot_P38298
   36.4192 prot_pool → prot_P38298  (cytoplasm)
   Genes: YPC1

1317. draw_prot_P38342
   35.9721 prot_pool → prot_P38342  (cytoplasm)
   Genes: TSC10

1318. draw_prot_P38360
   131.874 prot_pool → prot_P38360  (cytoplasm)
   Genes: PCA1

1319. draw_prot_P38426
   118.834 prot_pool → prot_P38426  (cytoplasm)
   Genes: TPS3

1320. draw_prot_P38427
   123.017 prot_pool → prot_P38427  (cytoplasm)
   Genes: TSL1

1321. draw_prot_P38604
   83.4594 prot_pool → prot_P38604  (cytoplasm)
   Genes: ERG7

1322. draw_prot_P38620
   34.7647 prot_pool → prot_P38620  (cytoplasm)
   Genes: PRS2

1323. phosphoribosylpyrophosphate synthetase (No4)
   pmet_r_0916 + 0.000420875 prot_P38620 + 0.000420875 prot_Q12265 → AMP + H+ + PRPP  (cytoplasm)
   Genes: PRS2 and PRS5

1324. draw_prot_P38626
   31.4936 prot_pool → prot_P38626  (cytoplasm)
   Genes: CBR1

1325. draw_prot_P38627
   64.5099 prot_pool → prot_P38627  (cytoplasm)
   Genes: URA8

1326. CTP synthase (glutamine) (No2)
   pmet_r_0306 + 1.98413e-05 prot_P38627 → ADP + CTP + 2 H+ + L-glutamate + phosphate  (cytoplasm)
   Genes: URA8

1327. CTP synthase (NH3) (No2)
   1.98413e-05 prot_P38627 + pmet_r_0307 → ADP + CTP + 2 H+ + phosphate  (cytoplasm)
   Genes: URA8

1328. draw_prot_P38628
   62.066 prot_pool → prot_P38628  (cytoplasm)
   Genes: PCM1

1329. draw_prot_P38631
   214.849 prot_pool → prot_P38631  (cytoplasm)
   Genes: FKS1

1330. draw_prot_P38635
   38.5814 prot_pool → prot_P38635  (cytoplasm)
   Genes: HIS2

1331. draw_prot_P38689
   35.1235 prot_pool → prot_P38689  (cytoplasm)
   Genes: PRS3

1332. draw_prot_P38693
   52.699 prot_pool → prot_P38693  (cytoplasm)
   Genes: PHO12

1333. draw_prot_P38697
   56.5294 prot_pool → prot_P38697  (cytoplasm)
   Genes: IMD2

1334. IMP dehydrogenase (No1)
   pmet_r_0565 + 0.000112918 prot_P38697 → H+ + NADH + xanthosine-5-phosphate  (cytoplasm)
   Genes: IMD2

1335. draw_prot_P38698
   45.0509 prot_pool → prot_P38698  (cytoplasm)
   Genes: PPX1

1336. draw_prot_P38703
   48.4539 prot_pool → prot_P38703  (cytoplasm)
   Genes: LAG1

1337. draw_prot_P38705
   50.3895 prot_pool → prot_P38705  (cytoplasm)
   Genes: DIA4

1338. seryl-tRNA synthetase (No2)
   pmet_r_0995 + 7.12251e-05 prot_P38705 → AMP + diphosphate + Ser-tRNA(Ser)  (cytoplasm)
   Genes: DIA4

1339. draw_prot_P38709
   55.9996 prot_pool → prot_P38709  (cytoplasm)
   Genes: YHL012W

1340. UTP-glucose-1-phosphate uridylyltransferase (No1)
   pmet_r_1084 + 2.97279e-06 prot_P38709 → diphosphate + UDP-D-glucose  (cytoplasm)
   Genes: YHL012W

1341. UTP-glucose-1-phosphate uridylyltransferase (reversible) (No1)
   4.37445e-05 prot_P38709 + pmet_r_1084_REV → D-glucose 1-phosphate + H+ + UTP  (cytoplasm)
   Genes: YHL012W

1342. draw_prot_P38710
   32.8228 prot_pool → prot_P38710  (cytoplasm)
   Genes: INM1

1343. myo-inositol 1-phosphatase (No2)
   pmet_r_0757 + 0.000578704 prot_P38710 → myo-inositol + phosphate  (cytoplasm)
   Genes: INM1

1344. draw_prot_P38714
   73.6933 prot_pool → prot_P38714  (cytoplasm)
   Genes: MSR1

1345. draw_prot_P38744
   14.026 prot_pool → prot_P38744  (cytoplasm)
   Genes: MCO14

1346. draw_prot_P38773
   27.1647 prot_pool → prot_P38773  (cytoplasm)
   Genes: DOG2

1347. 2-Deoxy-D-glucose 6-phosphate phosphohydrolase (No1)
   pmet_r_4191 + 3.33467e-07 prot_P38773 → phosphate + 2-deoxy-D-glucose  (cytoplasm)
   Genes: DOG2

1348. 2-Deoxy-D-glucose 6-phosphate phosphohydrolase (reversible) (arm)
   phosphate + 2-deoxy-D-glucose → pmet_r_4191_REV  (cytoplasm)
   Genes: DOG2 or DOG1

1349. 2-Deoxy-D-glucose 6-phosphate phosphohydrolase (reversible) (No1)
   3.33467e-07 prot_P38773 + pmet_r_4191_REV → H2O + 2-deoxy-D-glucose 6-phosphate  (cytoplasm)
   Genes: DOG2

1350. 2-Deoxy-D-glucose 6-phosphate phosphohydrolase (arm)
   H2O + 2-deoxy-D-glucose 6-phosphate → pmet_r_4191  (cytoplasm)
   Genes: DOG2 or DOG1

1351. 2-Deoxy-D-glucose 6-phosphate phosphohydrolase (No2)
   pmet_r_4191 + 3.33467e-07 prot_P38774 → phosphate + 2-deoxy-D-glucose  (cytoplasm)
   Genes: DOG1

1352. 2-Deoxy-D-glucose 6-phosphate phosphohydrolase (reversible) (No2)
   3.33467e-07 prot_P38774 + pmet_r_4191_REV → H2O + 2-deoxy-D-glucose 6-phosphate  (cytoplasm)
   Genes: DOG1

1353. draw_prot_P38774
   27.0995 prot_pool → prot_P38774  (cytoplasm)
   Genes: DOG1

1354. draw_prot_P38787
   42.8208 prot_pool → prot_P38787  (cytoplasm)
   Genes: PAN5

1355. draw_prot_P38790
   33.0548 prot_pool → prot_P38790  (cytoplasm)
   Genes: HTD2

1356. draw_prot_P38791
   42.8918 prot_pool → prot_P38791  (cytoplasm)
   Genes: DYS1

1357. draw_prot_P38795
   80.6851 prot_pool → prot_P38795  (cytoplasm)
   Genes: QNS1

1358. draw_prot_P38812
   20.9449 prot_pool → prot_P38812  (cytoplasm)
   Genes: GEP4

1359. draw_prot_P38816
   37.087 prot_pool → prot_P38816  (cytoplasm)
   Genes: TRR2

1360. draw_prot_P38818
   68.2836 prot_pool → prot_P38818  (cytoplasm)
   Genes: CTM1

1361. draw_prot_P38824
   17.3176 prot_pool → prot_P38824  (cytoplasm)
   Genes: COX23

1362. draw_prot_P38827
   123.911 prot_pool → prot_P38827  (cytoplasm)
   Genes: SET1

1363. draw_prot_P38840
   58.5271 prot_pool → prot_P38840  (cytoplasm)
   Genes: ARO9

1364. draw_prot_P38858
   27.7842 prot_pool → prot_P38858  (cytoplasm)
   Genes: SOL3

1365. 6-phosphogluconolactonase (No2)
   pmet_r_0091 + 4.5123e-06 prot_P38858 → 6-phospho-D-gluconate + H+  (cytoplasm)
   Genes: SOL3

1366. draw_prot_P38913
   35.5458 prot_pool → prot_P38913  (cytoplasm)
   Genes: FAD1

1367. draw_prot_P38929
   130.86 prot_pool → prot_P38929  (cytoplasm)
   Genes: PMC1

1368. draw_prot_P38954
   60.8726 prot_pool → prot_P38954  (cytoplasm)
   Genes: IPT1

1369. draw_prot_P38972
   148.904 prot_pool → prot_P38972  (cytoplasm)
   Genes: ADE6

1370. draw_prot_P38986
   41.3948 prot_pool → prot_P38986  (cytoplasm)
   Genes: ASP1

1371. draw_prot_P38992
   40.7337 prot_pool → prot_P38992  (cytoplasm)
   Genes: SUR2

1372. draw_prot_P38993
   72.3591 prot_pool → prot_P38993  (cytoplasm)
   Genes: FET3

1373. draw_prot_P38994
   89.3196 prot_pool → prot_P38994  (cytoplasm)
   Genes: MSS4

1374. draw_prot_P38995
   109.828 prot_pool → prot_P38995  (cytoplasm)
   Genes: CCC2

1375. draw_prot_P39002
   77.9456 prot_pool → prot_P39002  (cytoplasm)
   Genes: FAA3

1376. draw_prot_P39006
   56.5942 prot_pool → prot_P39006  (cytoplasm)
   Genes: PSD1

1377. draw_prot_P39007
   81.5281 prot_pool → prot_P39007  (cytoplasm)
   Genes: STT3

1378. draw_prot_P39104
   119.922 prot_pool → prot_P39104  (cytoplasm)
   Genes: PIK1

1379. draw_prot_P39105
   71.6666 prot_pool → prot_P39105  (cytoplasm)
   Genes: PLB1

1380. draw_prot_P39111
   13.461 prot_pool → prot_P39111  (cytoplasm)
   Genes: VMA7

1381. draw_prot_P39525
   47.5548 prot_pool → prot_P39525  (cytoplasm)
   Genes: CEM1

1382. draw_prot_P39540
   36.2334 prot_pool → prot_P39540  (cytoplasm)
   Genes: ELO1

1383. draw_prot_P39683
   49.0179 prot_pool → prot_P39683  (cytoplasm)
   Genes: NPT1

1384. draw_prot_P39708
   49.6265 prot_pool → prot_P39708  (cytoplasm)
   Genes: GDH3

1385. glutamate dehydrogenase (NADP) (No1)
   pmet_r_0471 + 5.20866e-06 prot_P39708 → H2O + L-glutamate + NADP(+)  (cytoplasm)
   Genes: GDH3

1386. draw_prot_P39713
   46.0981 prot_pool → prot_P39713  (cytoplasm)
   Genes: BDH2

1387. draw_prot_P39714
   41.5815 prot_pool → prot_P39714  (cytoplasm)
   Genes: BDH1

1388. draw_prot_P39730
   112.267 prot_pool → prot_P39730  (cytoplasm)
   Genes: FUN12

1389. nucleoside triphosphatase (No1)
   pmet_r_0804 + 3.15657e-05 prot_P39730 → GDP + H+ + phosphate  (cytoplasm)
   Genes: FUN12

1390. draw_prot_P39965
   65.8796 prot_pool → prot_P39965  (cytoplasm)
   Genes: AIM10

1391. draw_prot_P39979
   18.8141 prot_pool → prot_P39979  (cytoplasm)
   Genes: HPA3

1392. draw_prot_P39986
   135.267 prot_pool → prot_P39986  (cytoplasm)
   Genes: SPF1

1393. draw_prot_P39988
   35.5588 prot_pool → prot_P39988  (cytoplasm)
   Genes: BUD16

1394. draw_prot_P40009
   71.8513 prot_pool → prot_P40009  (cytoplasm)
   Genes: YND1

1395. nucleoside triphosphatase (No3)
   3.43359e-06 prot_P40009 + pmet_r_0804 → GDP + H+ + phosphate  (cytoplasm)
   Genes: YND1

1396. draw_prot_P40011
   25.5631 prot_pool → prot_P40011  (cytoplasm)
   Genes: YER010C

1397. draw_prot_P40012
   59.7023 prot_pool → prot_P40012  (cytoplasm)
   Genes: HEM14

1398. draw_prot_P40015
   53.94 prot_pool → prot_P40015  (cytoplasm)
   Genes: ISC1

1399. draw_prot_P40017
   103.333 prot_pool → prot_P40017  (cytoplasm)
   Genes: YAT2

1400. carnitine O-acetyltransferase (No2)
   pmet_r_0252 + 2.84608e-06 prot_P40017 → CoA + O-acetylcarnitine  (cytoplasm)
   Genes: YAT2

1401. draw_prot_P40025
   37.7185 prot_pool → prot_P40025  (cytoplasm)
   Genes: PHM8

1402. 5'-nucleotidase (CMP) (No1)
   pmet_r_0076 + 3.33467e-07 prot_P40025 → cytidine + phosphate  (cytoplasm)
   Genes: PHM8

1403. 5'-nucleotidase (UMP) (No1)
   3.33467e-07 prot_P40025 + pmet_r_0078 → phosphate + uridine  (cytoplasm)
   Genes: PHM8

1404. draw_prot_P40047
   56.6921 prot_pool → prot_P40047  (cytoplasm)
   Genes: ALD5

1405. acetaldehyde dehydrogenase (No3)
   7.73754e-06 prot_P40047 + pmet_r_2116 → acetate + H+ + NADH  (cytoplasm)
   Genes: ALD5

1406. draw_prot_P40086
   54.6579 prot_pool → prot_P40086  (cytoplasm)
   Genes: COX15

1407. draw_prot_P40099
   24.0586 prot_pool → prot_P40099  (cytoplasm)
   Genes: FAU1

1408. 5-formyltetrahydrofolate:10-formyltetrahydrofolate isomerase (No1)
   5-formyltetrahydrofolic acid + ATP + H2O + 0.000277778 prot_P40099 → 10-formyl-THF + ADP + H+ + phosphate  (cytoplasm)
   Genes: FAU1

1409. draw_prot_P40106
   27.8134 prot_pool → prot_P40106  (cytoplasm)
   Genes: GPP2

1410. glycerol-3-phosphatase (No1)
   pmet_r_0489 + 2.48905e-05 prot_P40106 → glycerol + phosphate  (cytoplasm)
   Genes: GPP2

1411. draw_prot_P40308
   73.6118 prot_pool → prot_P40308  (cytoplasm)
   Genes: TGL3

1412. draw_prot_P40319
   39.4648 prot_pool → prot_P40319  (cytoplasm)
   Genes: ELO3

1413. draw_prot_P40345
   75.3924 prot_pool → prot_P40345  (cytoplasm)
   Genes: LRO1

1414. draw_prot_P40350
   38.3464 prot_pool → prot_P40350  (cytoplasm)
   Genes: ALG5

1415. draw_prot_P40351
   67.3842 prot_pool → prot_P40351  (cytoplasm)
   Genes: ALG8

1416. draw_prot_P40353
   61.0353 prot_pool → prot_P40353  (cytoplasm)
   Genes: ATF1

1417. draw_prot_P40360
   65.6095 prot_pool → prot_P40360  (cytoplasm)
   Genes: ARG2

1418. draw_prot_P40363
   33.9338 prot_pool → prot_P40363  (cytoplasm)
   Genes: YJL068C

1419. draw_prot_P40433
   93.4162 prot_pool → prot_P40433  (cytoplasm)
   Genes: PFK26

1420. 6-phosphofructo-2-kinase (No1)
   pmet_r_0090 + 0.00198413 prot_P40433 → ADP + beta-D-fructose 2,6-bisphosphate + H+  (cytoplasm)
   Genes: PFK26

1421. draw_prot_P40459
   35.0319 prot_pool → prot_P40459  (cytoplasm)
   Genes: PAN6

1422. draw_prot_P40471
   32.8136 prot_pool → prot_P40471  (cytoplasm)
   Genes: AYR1

1423. draw_prot_P40506
   41.8664 prot_pool → prot_P40506  (cytoplasm)
   Genes: CAB2

1424. draw_prot_P40545
   29.5562 prot_pool → prot_P40545  (cytoplasm)
   Genes: HIS6

1425. draw_prot_P40553
   24.1193 prot_pool → prot_P40553  (cytoplasm)
   Genes: DOT5

1426. draw_prot_P40559
   108.428 prot_pool → prot_P40559  (cytoplasm)
   Genes: INP51

1427. PI 4,5-P2 phosphatase (1-16:0, 2-16:1), cytoplasm (No1)
   2.52525e-05 prot_P40559 + pmet_r_3200 → phosphate + 1-phosphatidyl-1D-myo-inositol 4-phosphate (1-16:0, 2-16:1)  (cytoplasm)
   Genes: INP51

1428. PI 4,5-P2 phosphatase (1-16:1, 2-16:1), cytoplasm (No1)
   2.52525e-05 prot_P40559 + pmet_r_3201 → phosphate + 1-phosphatidyl-1D-myo-inositol 4-phosphate (1-16:1, 2-16:1)  (cytoplasm)
   Genes: INP51

1429. PI 4,5-P2 phosphatase (1-18:0, 2-16:1), cytoplasm (No1)
   2.52525e-05 prot_P40559 + pmet_r_3202 → phosphate + 1-phosphatidyl-1D-myo-inositol 4-phosphate (1-18:0, 2-16:1)  (cytoplasm)
   Genes: INP51

1430. PI 4,5-P2 phosphatase (1-18:1, 2-16:1), cytoplasm (No1)
   2.52525e-05 prot_P40559 + pmet_r_3203 → phosphate + 1-phosphatidyl-1D-myo-inositol 4-phosphate (1-18:1, 2-16:1)  (cytoplasm)
   Genes: INP51

1431. PI 4,5-P2 phosphatase (1-16:0, 2-18:1), cytoplasm (No1)
   2.52525e-05 prot_P40559 + pmet_r_3204 → phosphate + 1-phosphatidyl-1D-myo-inositol 4-phosphate (1-16:0, 2-18:1)  (cytoplasm)
   Genes: INP51

1432. PI 4,5-P2 phosphatase (1-16:1, 2-18:1), cytoplasm (No1)
   2.52525e-05 prot_P40559 + pmet_r_3205 → phosphate + 1-phosphatidyl-1D-myo-inositol 4-phosphate (1-16:1, 2-18:1)  (cytoplasm)
   Genes: INP51

1433. PI 4,5-P2 phosphatase (1-18:0, 2-18:1), cytoplasm (No1)
   2.52525e-05 prot_P40559 + pmet_r_3206 → phosphate + 1-phosphatidyl-1D-myo-inositol 4-phosphate (1-18:0, 2-18:1)  (cytoplasm)
   Genes: INP51

1434. PI 4,5-P2 phosphatase (1-18:1, 2-18:1), cytoplasm (No1)
   2.52525e-05 prot_P40559 + pmet_r_3207 → phosphate + 1-phosphatidyl-1D-myo-inositol 4-phosphate (1-18:1, 2-18:1)  (cytoplasm)
   Genes: INP51

1435. draw_prot_P40580
   28.8039 prot_pool → prot_P40580  (cytoplasm)
   Genes: IRC24

1436. draw_prot_P40857
   24.5105 prot_pool → prot_P40857  (cytoplasm)
   Genes: PHS1

1437. draw_prot_P40884
   67.556 prot_pool → prot_P40884  (cytoplasm)
   Genes: IMA5

1438. alpha-glucosidase (No5)
   pmet_r_0198 + 2.17354e-07 prot_P40884 → 2 D-glucose  (cytoplasm)
   Genes: IMA5

1439. draw_prot_P40970
   63.1103 prot_pool → prot_P40970  (cytoplasm)
   Genes: LCB2

1440. draw_prot_P40975
   4.848 prot_pool → prot_P40975  (cytoplasm)
   Genes: PMP2

1441. draw_prot_P40988
   62.7913 prot_pool → prot_P40988  (cytoplasm)
   Genes: FET4

1442. draw_prot_P40989
   216.988 prot_pool → prot_P40989  (cytoplasm)
   Genes: GSC2

1443. draw_prot_P41734
   27.3459 prot_pool → prot_P41734  (cytoplasm)
   Genes: IAH1

1444. draw_prot_P41735
   26.0594 prot_pool → prot_P41735  (cytoplasm)
   Genes: CAT5

1445. draw_prot_P41807
   54.4152 prot_pool → prot_P41807  (cytoplasm)
   Genes: VMA13

1446. draw_prot_P41835
   58.0581 prot_pool → prot_P41835  (cytoplasm)
   Genes: THI6

1447. draw_prot_P41911
   49.4211 prot_pool → prot_P41911  (cytoplasm)
   Genes: GPD2

1448. glycerol-3-phosphate dehydrogenase (NAD) (No2)
   pmet_r_0491 + 2.45821e-06 prot_P41911 → glycerol 3-phosphate + NAD  (cytoplasm)
   Genes: GPD2

1449. draw_prot_P41921
   53.4402 prot_pool → prot_P41921  (cytoplasm)
   Genes: GLR1

1450. glutathione oxidoreductase (No2)
   pmet_r_0481 + 3.08642e-07 prot_P41921 + 3.08642e-07 prot_Q03835 → 2 glutathione + NADP(+)  (cytoplasm)
   Genes: GRX3 and GLR1

1451. draw_prot_P42826
   68.3202 prot_pool → prot_P42826  (cytoplasm)
   Genes: XKS1

1452. draw_prot_P42837
   101.745 prot_pool → prot_P42837  (cytoplasm)
   Genes: FIG4

1453. draw_prot_P42884
   41.9906 prot_pool → prot_P42884  (cytoplasm)
   Genes: AAD14

1454. draw_prot_P42941
   34.2068 prot_pool → prot_P42941  (cytoplasm)
   Genes: SER2

1455. draw_prot_P42951
   70.2161 prot_pool → prot_P42951  (cytoplasm)
   Genes: LSB6

1456. draw_prot_P43123
   53.4754 prot_pool → prot_P43123  (cytoplasm)
   Genes: QRI1

1457. draw_prot_P43544
   25.1316 prot_pool → prot_P43544  (cytoplasm)
   Genes: SNO3

1458. draw_prot_P43545
   32.0187 prot_pool → prot_P43545  (cytoplasm)
   Genes: SNZ3

1459. draw_prot_P43550
   62.134 prot_pool → prot_P43550  (cytoplasm)
   Genes: DAK2

1460. dihydroxyacetone kinase (No1)
   pmet_r_0354 + 1.15644e-05 prot_P43550 → ADP + dihydroxyacetone phosphate + H+  (cytoplasm)
   Genes: DAK2

1461. draw_prot_P43577
   18.1346 prot_pool → prot_P43577  (cytoplasm)
   Genes: GNA1

1462. draw_prot_P43619
   32.3646 prot_pool → prot_P43619  (cytoplasm)
   Genes: BNA6

1463. draw_prot_P43623
   36.9711 prot_pool → prot_P43623  (cytoplasm)
   Genes: IRC7

1464. cystathionine b-lyase (No1)
   pmet_r_0308 + 0.00030525 prot_P43623 → ammonium + L-homocysteine + pyruvate  (cytoplasm)
   Genes: IRC7

1465. draw_prot_P43635
   53.8107 prot_pool → prot_P43635  (cytoplasm)
   Genes: CIT3

1466. draw_prot_P43636
   58.0463 prot_pool → prot_P43636  (cytoplasm)
   Genes: ALG2

1467. draw_prot_P46151
   73.9409 prot_pool → prot_P46151  (cytoplasm)
   Genes: MET12

1468. 5,10-methylenetetrahydrofolate reductase (NADPH) (No2)
   pmet_r_0080 + 1.73611e-06 prot_P46151 → 5-methyltetrahydrofolate + NADP(+)  (cytoplasm)
   Genes: MET12

1469. draw_prot_P46681
   59.2677 prot_pool → prot_P46681  (cytoplasm)
   Genes: DLD2

1470. draw_prot_P46961
   32.577 prot_pool → prot_P46961  (cytoplasm)
   Genes: GPI2

1471. draw_prot_P46969
   25.9669 prot_pool → prot_P46969  (cytoplasm)
   Genes: RPE1

1472. draw_prot_P46971
   87.9652 prot_pool → prot_P46971  (cytoplasm)
   Genes: PMT4

1473. draw_prot_P46995
   84.4604 prot_pool → prot_P46995  (cytoplasm)
   Genes: SET2

1474. draw_prot_P47011
   44.5455 prot_pool → prot_P47011  (cytoplasm)
   Genes: GLG2

1475. draw_prot_P47013
   47.3713 prot_pool → prot_P47013  (cytoplasm)
   Genes: LCB3

1476. draw_prot_P47016
   34.6927 prot_pool → prot_P47016  (cytoplasm)
   Genes: NIT2

1477. draw_prot_P47026
   55.4657 prot_pool → prot_P47026  (cytoplasm)
   Genes: GWT1

1478. draw_prot_P47039
   50.0817 prot_pool → prot_P47039  (cytoplasm)
   Genes: BNA3

1479. 2-aminoadipate transaminase (No3)
   pmet_r_0018 + 1.80375e-07 prot_P47039 → 2-oxoglutarate + L-2-aminoadipate  (cytoplasm)
   Genes: BNA3

1480. 2-aminoadipate transaminase (reversible) (No3)
   3.62161e-05 prot_P47039 + pmet_r_0018_REV → 2-oxoadipic acid + L-glutamate  (cytoplasm)
   Genes: BNA3

1481. draw_prot_P47051
   47.0028 prot_pool → prot_P47051  (cytoplasm)
   Genes: AIM22

1482. Putative lipoate-protein ligase A (EC 6.3.1.20) (Altered inheritance rate of mitochondria protein 22) (No1)
   ATP + H+ + (R)-Lipoate + 0.00208855 prot_P47051 → diphosphate + Lipoyl-AMP  (cytoplasm)
   Genes: AIM22

1483. [lipoyl-carrier protein]-L-lysine:lipoate ligase (AMP-forming) (No1)
   ATP + (R)-Lipoate + Apoprotein + 0.00208855 prot_P47051 → AMP + diphosphate + Protein N6-(lipoyl)lysine  (cytoplasm)
   Genes: AIM22

1484. draw_prot_P47081
   14.0769 prot_pool → prot_P47081  (cytoplasm)
   Genes: COX16

1485. draw_prot_P47088
   47.1657 prot_pool → prot_P47088  (cytoplasm)
   Genes: GPI14

1486. draw_prot_P47095
   27.4266 prot_pool → prot_P47095  (cytoplasm)
   Genes: MDE1

1487. 5-methylthio-5-deoxy-D-ribulose 1-phosphate dehydratase (No1)
   S-methyl-5-thio-D-ribulose 1-phosphate + 1.6835e-05 prot_P47095 → 5-(methylsulfanyl)-2,3-dioxopentyl phosphate + H2O  (cytoplasm)
   Genes: MDE1

1488. draw_prot_P47119
   22.0927 prot_pool → prot_P47119  (cytoplasm)
   Genes: HAM1

1489. dUTP diphosphatase (No1)
   pmet_r_0364 + 6.18659e-07 prot_P47119 → diphosphate + dUMP + H+  (cytoplasm)
   Genes: HAM1

1490. nucleoside-triphosphate diphosphohydrolase (No1)
   H2O + ribonucleoside 5'-triphosphate + 6.18659e-07 prot_P47119 → diphosphate + H+ + ribonucleoside 5'-phosphate  (cytoplasm)
   Genes: HAM1

1491. dTTP diphosphohydrolase (No1)
   dTTP + H2O + 6.45995e-06 prot_P47119 → diphosphate + dTMP + H+  (cytoplasm)
   Genes: HAM1